trehalose degradation I (low osmolarity) in Stanieria cyanosphaera
Subsystem of Stanieria-Cyanosphaera (paromita98/RECONSTRUCTION-OF-GENOME-SCALE-METABOLIC-MODEL), a genome-scale metabolic model of Stanieria cyanosphaera. It holds 3 reactions.

reaction | equation | compartment | EC | gene rule | PMID
rxn00216_c0: ATP:D-glucose 6-phosphotransferase | D-Glucose + ATP => H+ + ADP + D-glucose-6-phosphate | cytosol | 2.7.1.1, 2.7.1.2 | - | -
rxn01169_c0: ATP:beta-D-glucose 6-phosphotransferase | ATP + beta-D-Glucose => H+ + ADP + beta-D-Glucose 6-phosphate | cytosol | 2.7.1.1, 2.7.1.2 | - | -
rxn15249_c0: ATP:alpha-D-glucose 6-phosphotransferase | ATP + ALPHA-D-GLUCOSE => H+ + ADP + 6-O-phosphonato-alpha-D-glucopyranose | cytosol | 2.7.1.1, 2.7.1.2 | - | -